A KEGG organism pathway
Organism: Aeromonas hydrophila AL06-06 (Prokaryotes > Bacteria > other Gammaproteobacteria > Aeromonas)
Derived from the reference map by orthology, which does not show that the pathway is active here.
Only part of this genome's gene assignments is listed here.

## Reaction sequence 1
1. L-Tyrosine <=> 3-(4-Hydroxyphenyl)pyruvate. L-Tyrosine + 2-Oxoglutarate <=> 3-(4-Hydroxyphenyl)pyruvate + L-Glutamate (R00734, EC 2.6.1.1, 2.6.1.57, 2.6.1.9). Catalysed by aspartate aminotransferase: RY45_08780; histidinol-phosphate aminotransferase: RY45_11865; aromatic-amino-acid transaminase: RY45_03565.
2. 3-(4-Hydroxyphenyl)pyruvate => Homogentisate. 3-(4-Hydroxyphenyl)pyruvate + Oxygen <=> Homogentisate + CO2 (R02521, EC 1.13.11.27). Catalysed by 4-hydroxyphenylpyruvate dioxygenase: RY45_13805.
3. Homogentisate => 4-Maleylacetoacetate. Homogentisate + Oxygen <=> 4-Maleylacetoacetate (R02519, EC 1.13.11.5). Catalysed by homogentisate 1,2-dioxygenase: RY45_13800.
4. 4-Maleylacetoacetate <=> 4-Fumarylacetoacetate (R03181, EC 5.2.1.2). Catalysed by maleylacetoacetate isomerase: RY45_13790.
5. 4-Fumarylacetoacetate => Acetoacetate + Fumarate. Acetoacetate + Fumarate <=> 4-Fumarylacetoacetate + H2O (R01364, EC 3.7.1.2). Catalysed by fumarylacetoacetate (FAA) hydrolase: RY45_13795.

## Further reactions
- Succinate semialdehyde => Succinate. Succinate semialdehyde + NAD+ + H2O <=> Succinate + NADH + H+ (R00713, EC 1.2.1.16). Catalysed by succinate-semialdehyde dehydrogenase / glutarate-semialdehyde dehydrogenase: gabD (RY45_15475).
- Succinate semialdehyde => Succinate. Succinate semialdehyde + NADP+ + H2O <=> Succinate + NADPH + H+ (R00714, EC 1.2.1.16, 1.2.1.79). Catalysed by succinate-semialdehyde dehydrogenase / glutarate-semialdehyde dehydrogenase: gabD.
- 3,4-Dihydroxyphenylethyleneglycol <=> 3,4-Dihydroxymandelaldehyde. 3,4-Dihydroxyphenylethyleneglycol + NAD+ <=> 3,4-Dihydroxymandelaldehyde + NADH + H+ (R04880, EC 1.1.1.1). Catalysed by S-(hydroxymethyl)glutathione dehydrogenase / alcohol dehydrogenase: RY45_01355; acetaldehyde dehydrogenase / alcohol dehydrogenase: RY45_13575; alcohol dehydrogenase: RY45_07985.

Name of this pathway: Tyrosine metabolism - Aeromonas hydrophila AL06-06
KEGG pathway ahh00350
Class: Metabolism > Amino acid metabolism

## Modules complete in this genome
- Tyrosine degradation, tyrosine => homogentisate (M00044)
